iMK1208 (Sco-GEM): Glycolysis / Gluconeogenesis
Organism: Streptomyces coelicolor A3(2)
21 reactions and 48 genes.
The model file names no subsystems; reactions are grouped by the subsystem or pathway that their identifiers have in BiGG, VMH, KEGG or MetaCyc, so a group may be only a fragment of its pathway.

- H2O + Salicin 6-phosphate => 2-(Hydroxymethyl)phenol + D-Glucose 6-phosphate in the cytoplasm. 6-phospho-beta-glucosidase (EC 3.2.1.86), encoded by SCO2661 or SCO6670.
- D-Glucose 6-phosphate <=> D-Fructose 6-phosphate in the cytoplasm. glucose-6-phosphate isomerase (EC 5.3.1.9), encoded by SCO1942 or SCO6659.
- ATP + D-Fructose 6-phosphate => ADP + D-Fructose 1,6-bisphosphate + H+ in the cytoplasm. phosphofructokinase (EC 2.7.1.11), encoded by SCO5426 or SCO2119 or SCO1214.
- D-Fructose 1,6-bisphosphate <=> Dihydroxyacetone phosphate + Glyceraldehyde 3-phosphate in the cytoplasm. fructose-bisphosphate aldolase (EC 4.1.2.13), encoded by SCO3649.
- Dihydroxyacetone phosphate <=> Glyceraldehyde 3-phosphate in the cytoplasm. triose-phosphate isomerase (EC 5.3.1.1), encoded by SCO0578 or SCO1945.
- Glyceraldehyde 3-phosphate + NAD+ + Phosphate <=> 3-Phospho-D-glyceroyl phosphate + H+ + NADH in the cytoplasm. glyceraldehyde-3-phosphate dehydrogenase (EC 1.2.1.12, 1.2.1.59), encoded by SCO1947 or SCO7040 or SCO7511.
- 3-Phospho-D-glycerate + ATP <=> 3-Phospho-D-glyceroyl phosphate + ADP in the cytoplasm. phosphoglycerate kinase (EC 2.7.2.3), encoded by SCO1946.
- D-Fructose 1,6-bisphosphate + H2O => D-Fructose 6-phosphate + Phosphate in the cytoplasm. fructose-bisphosphatase (EC 3.1.3.11), encoded by SCO5047.
- GTP + Oxaloacetate => CO2 + GDP + Phosphoenolpyruvate in the cytoplasm. phosphoenolpyruvate carboxykinase (GTP), encoded by SCO4979.
- D-Glycerate 2-phosphate <=> H2O + Phosphoenolpyruvate in the cytoplasm. enolase (EC 4.2.1.11), encoded by SCO3096 or SCO7638.
- ADP + H+ + Phosphoenolpyruvate => ATP + Pyruvate in the cytoplasm. pyruvate kinase (EC 2.7.1.40), encoded by SCO2014 or SCO5423.
- CoA + NAD+ + Pyruvate => Acetyl-CoA + CO2 + NADH in the cytoplasm. pyruvate dehydrogenase (EC 1.2.1, 1.2.1.51, 1.2.4.1), encoded by (SCO2183 or SCO2371 or SCO7124 or (SCO1269 and SCO1270)) and (SCO3815 or SCO3829) and (SCO0884 or SCO2180 or SCO4919).
- ATP + D-Glucose => ADP + D-Glucose 6-phosphate + H+ in the cytoplasm. glucokinase (D-glucose:ATP) (EC 2.7.1.1, 2.7.1.2), encoded by SCO2126 or SCO6260 or SCO1077 or (SCO4145 and SCO5059).
- D-Glycerate 2-phosphate <=> 3-Phospho-D-glycerate in the cytoplasm. phosphoglycerate mutase (EC 5.4.2.1, 5.4.2.11, 5.4.2.12), encoded by SCO2576 or SCO4209 or SCO6818.
- Ethanol + NADP+ <=> Acetaldehyde + H+ + NADPH in the cytoplasm. alcohol dehydrogenase (ethanol, NADP) (EC 1.1.1.1, 1.1.1.184, 1.1.1.2), encoded by SCO4945 or SCO4271.
- Glycogen => branching glycogen in the cytoplasm. 1,4-alpha-glucan branching enzyme (glycogen -> bglycogen) (EC 2.4.1.18), encoded by SCO5440 or SCO7332.
- branching glycogen + Phosphate => D-Glucose 1-phosphate in the cytoplasm. glycogen phosphorylase (EC 2.4.1.1), encoded by SCO5444.
- ATP + D-Glucose 1-phosphate + H+ => ADPglucose + Diphosphate in the cytoplasm. glucose-1-phosphate adenylyltransferase (EC 2.7.7.27), encoded by SCO0961.
- ADPglucose => ADP + Glycogen + H+ in the cytoplasm. glycogen synthase (ADPGlc) (EC 2.4.1.21), encoded by SCO0962.
- Glycogen + Phosphate => D-Glucose 1-phosphate in the cytoplasm. glycogen phosphorylase, encoded by SCO5444.
- branching glycogen => Glycogen in the cytoplasm. glycogen debranching enzyme (bglycogen -> glycogen) (EC 2.4.1.18), encoded by SCO7338 or SCO5456 or SCO6082.